One subsystem of Path2Models BMID000000140681, a genome-scale metabolic model of Bacillus cereus (strain 03BB102): 3 reactions and 2 genes.
The model assigns no subsystems; reactions are grouped by the KEGG pathway of their KEGG reaction, so a group may be only a fragment of its pathway. Arrows are two-way because the pipeline did not curate directions.

1. vestitone:NADP+ oxidoreductase, EC 1.3.1.45
   H(+) + 2'-Hydroformononetin + NADPH <=> vestitone + NADP(+)  (intracellular)
   Genes: BCA_3114 or MetaCyc_GH22_3068_MONOMER
   KEGG R06562

2. (+)-sophorol:NADP+ oxidoreductase, EC 1.3.1.45
   H(+) + H(+) + NADPH + 2'-hydroxypseudobaptigenin <=> NADP(+) + (+)-Sophorol  (intracellular)
   Genes: BCA_3114
   KEGG R07747

3. (-)-sophorol:NADP+ oxidoreductase, EC 1.3.1.45
   H(+) + H(+) + NADPH + 2'-hydroxypseudobaptigenin <=> NADP(+) + (-)-sophorol  (intracellular)
   Genes: MetaCyc_GH22_3068_MONOMER
   KEGG R07751

Genes: BCA_3114, MetaCyc_GH22_3068_MONOMER

Subsystem: Isoflavonoid biosynthesis